Oscillatoria-nigro-viridis (paromita98/RECONSTRUCTION-OF-GENOME-SCALE-METABOLIC-MODEL): fatty acid salvage
Organism: an organism or community that the file does not name
33 reactions.

reaction | equation | compartment | EC | gene rule | PMID
rxn00873_c0: Butanoate:CoA ligase (AMP-forming) | ATP + CoA + Butyrate → PPi + H+ + AMP + Butyryl-CoA | cytosol | 6.2.1.3 | - | -
rxn00947_c0: Palmitate:CoA ligase (AMP-forming) | ATP + CoA + Palmitate → PPi + H+ + AMP + Palmitoyl-CoA | cytosol | 6.2.1.3 | - | -
rxn05247_c0: FACOAL140(ISO) | ATP + CoA + fa1 → PPi + AMP + fa1coa | cytosol | 6.2.1.3 | - | -
rxn05248_c0: FACOAL150(anteiso) | ATP + CoA + fa4 → PPi + AMP + fa4coa | cytosol | 6.2.1.3 | - | -
rxn05249_c0: FACOAL150(ISO) | ATP + CoA + fa3 → PPi + AMP + fa3coa | cytosol | 6.2.1.3 | - | -
rxn05250_c0: FACOAL160(ISO) | ATP + CoA + fa6 → PPi + AMP + fa6coa | cytosol | 6.2.1.3 | - | -
rxn05251_c0: FACOAL170(anteiso) | ATP + CoA + fa12 → PPi + AMP + fa12coa | cytosol | 6.2.1.3 | - | -
rxn05252_c0: FACOAL170(ISO) | ATP + CoA + fa11 → PPi + AMP + fa11coa | cytosol | 6.2.1.3 | - | -
rxn05736_c0: acyl-coenzyme A ligase | ATP + CoA + Myristic acid → PPi + H+ + AMP + Myristoyl-CoA | cytosol | 6.2.1.3 | - | -
rxn08448_c0: fatty-acid-CoA ligase (decanoate transport via vectoral Co-A coupling) | ATP [cytosol] + CoA [cytosol] + H+ [extracellular space] + Decanoate [extracellular space] → PPi [cytosol] + 2 H+ [cytosol] + AMP [cytosol] + Decanoyl-CoA [cytosol] | several | 6.2.1.3 | - | -
rxn08449_c0: fatty-acid-CoA ligase (dodecanoate transport via vectoral Co-A coupling) | ATP [cytosol] + CoA [cytosol] + H+ [extracellular space] + ddca [extracellular space] → PPi [cytosol] + 2 H+ [cytosol] + AMP [cytosol] + Lauroyl-CoA [cytosol] | several | 6.2.1.3 | - | -
rxn08450_c0: fatty-acid-CoA ligase (tetradecanoate transport via vectoral Co-A coupling) | ATP [cytosol] + CoA [cytosol] + H+ [extracellular space] + Myristic acid [extracellular space] → PPi [cytosol] + 2 H+ [cytosol] + AMP [cytosol] + Myristoyl-CoA [cytosol] | several | 6.2.1.3 | - | -
rxn08451_c0: fatty-acid-CoA ligase (tetradecenoate transport via vectoral Co-A coupling) | ATP [cytosol] + CoA [cytosol] + H+ [extracellular space] + tetradecenoate [extracellular space] → PPi [cytosol] + H+ [cytosol] + AMP [cytosol] + Tetradecenoyl-CoA [cytosol] | several | 6.2.1.3 | - | -
rxn08452_c0: fatty-acid-CoA ligase (hexadecanoate transport via vectoral Co-A coupling) | ATP [cytosol] + CoA [cytosol] + H+ [extracellular space] + Palmitate [extracellular space] → PPi [cytosol] + 2 H+ [cytosol] + AMP [cytosol] + Palmitoyl-CoA [cytosol] | several | 6.2.1.3 | - | -
rxn08453_c0: fatty-acid-CoA ligase (hexadecenoate transport via vectoral Co-A coupling) | ATP [cytosol] + CoA [cytosol] + H+ [extracellular space] + hexadecenoate [extracellular space] → PPi [cytosol] + H+ [cytosol] + AMP [cytosol] + Hexadecenoyl-CoA [cytosol] | several | 6.2.1.3 | - | -
rxn08454_c0: fatty-acid-CoA ligase (octadecanoate transport via vectoral Co-A coupling) | ATP [cytosol] + CoA [cytosol] + H+ [extracellular space] + ocdca [extracellular space] → PPi [cytosol] + 2 H+ [cytosol] + AMP [cytosol] + strcoa [cytosol] | several | 6.2.1.3 | - | -
rxn08455_c0: fatty-acid-CoA ligase (octadecenoate transport via vectoral Co-A coupling) | ATP [cytosol] + CoA [cytosol] + H+ [extracellular space] + octadecenoate [extracellular space] → PPi [cytosol] + H+ [cytosol] + AMP [cytosol] + Octadecenoyl-CoA [cytosol] | several | 6.2.1.3 | - | -
rxn08456_c0: fatty-acid-CoA ligase (hexanoate transport via vectoral Co-A coupling) | ATP [cytosol] + CoA [cytosol] + H+ [extracellular space] + Hexanoate [extracellular space] → PPi [cytosol] + 2 H+ [cytosol] + AMP [cytosol] + Hexanoyl-CoA [cytosol] | several | 6.2.1.3 | - | -
rxn08457_c0: fatty-acid-CoA ligase (octanoate transport via vectoral Co-A coupling) | ATP [cytosol] + CoA [cytosol] + H+ [extracellular space] + octanoate [extracellular space] → PPi [cytosol] + 2 H+ [cytosol] + AMP [cytosol] + Octanoyl-CoA [cytosol] | several | 6.2.1.3 | - | -
rxn09444_c0: octanoyl-CoA ligase | ATP + CoA + octanoate → PPi + H+ + AMP + Octanoyl-CoA | cytosol | 6.2.1.3 | - | -
rxn09447_c0: fatty-acid--CoA ligase (octadecynoate) | ATP + CoA + octadecynoate → PPi + AMP + Octadecynoyl-CoA | cytosol | 6.2.1.3 | - | -
rxn09449_c0: acyl-coenzyme A ligase | ATP + CoA + ocdca → PPi + H+ + AMP + strcoa | cytosol | 6.2.1.3 | - | -
rxn09452_c0: acyl-coenzyme A ligase | ATP + CoA + ddca → PPi + H+ + AMP + Lauroyl-CoA | cytosol | 6.2.1.3 | - | -
rxn09453_c0: fatty-acid--CoA ligase (decanoate), peroxisomal | ATP + CoA + Decanoate → PPi + H+ + AMP + Decanoyl-CoA | cytosol | 6.2.1.3 | - | -
rxn10019_c0: fatty-acid--CoA ligase (Iso-C16:1) | ATP + CoA + Fatty acid (Iso-C16:1) ⇌ PPi + H+ + AMP + Iso-C16:1 CoA | cytosol | 6.2.1.3 | - | -
rxn10020_c0: fatty-acid--CoA ligase (anteiso-C17:1) | ATP + CoA + Fatty acid (Anteiso-C17:1) ⇌ PPi + H+ + AMP + Anteiso-C17:1 CoA | cytosol | 6.2.1.3 | - | -
rxn10021_c0: fatty-acid--CoA ligase (Iso-C17:1) | ATP + CoA + Fatty acid (Iso-C17:1) ⇌ PPi + H+ + AMP + Iso-C17:1 CoA | cytosol | 6.2.1.3 | - | -
rxn10404_c0: fatty-acid--CoA ligase (Iso-C14:0) | ATP + CoA + fa1 → PPi + AMP + Iso-C14:0 CoA | cytosol | 6.2.1.3 | - | -
rxn10405_c0: fatty-acid--CoA ligase (anteiso-C15:0) | ATP + CoA + fa4 → PPi + AMP + Anteiso-C15:0 CoA | cytosol | 6.2.1.3 | - | -
rxn10406_c0: fatty-acid--CoA ligase (Iso-C15:0) | ATP + CoA + fa3 → PPi + AMP + Iso-C15:0 CoA | cytosol | 6.2.1.3 | - | -
rxn10407_c0: fatty-acid--CoA ligase (Iso-C16:0) | ATP + CoA + fa6 → PPi + AMP + Iso-C16:0 CoA | cytosol | 6.2.1.3 | - | -
rxn10409_c0: fatty-acid--CoA ligase (Iso-C17:0) | ATP + CoA + fa11 → PPi + AMP + Iso-C17:0 CoA | cytosol | 6.2.1.3 | - | -
rxn12282_c0: acyl coa transferase (c18:1(c9)) | ATP + CoA + Oleate → PPi + H+ + AMP + cis-octadec-9-enoyl-coa | cytosol | 6.2.1.3 | - | -